Glycerophospholipid metabolism in Butyricimonas virosa DSM 23226
Subsystem of . (ModelSEED/MicrobiomeNotebooks), a genome-scale metabolic model of Butyricimonas virosa DSM 23226. It holds 12 reactions and 7 genes.
The model file names no subsystems; reactions are grouped by the subsystem or pathway that their identifiers have in BiGG, VMH, KEGG or MetaCyc, so a group may be only a fragment of its pathway.

1. sn-Glycero-3-phosphocholine glycerophosphohydrolase, EC 3.1.4.2, 3.1.4.46
   H2O + Glycerophosphocholine -> H+ + Glycerol-3-phosphate + Choline  (cytosol)
   Genes: DKBBKL_03455 or DKBBKL_10910

2. sn-Glycerol-3-phosphate:NADP+ 2-oxidoreductase, EC 1.1.1.94
   NADP + Glycerol-3-phosphate <-> NADPH + H+ + Glycerone-phosphate  (cytosol)
   Genes: DKBBKL_01345

3. sn-Glycerol-3-phosphate:NAD+ 2-oxidoreductase, EC 1.1.1.8, 1.1.1.94
   NAD + Glycerol-3-phosphate <-> NADH + H+ + Glycerone-phosphate  (cytosol)
   Genes: DKBBKL_01345

4. sn-Glycerol-3-phosphate:(acceptor) 2-oxidoreductase, EC 1.1.5.3, 1.1.99.5
   FAD + H+ + Glycerol-3-phosphate <-> Glycerone-phosphate + FADH2  (cytosol)
   Genes: DKBBKL_10925 or DKBBKL_10930

5. sn-Glycerol-1-phosphate:NADP 2-oxidoreductase, EC 1.1.1.261
   NADP + DL-Glyceryl 1-phosphate <-> NADPH + H+ + Glycerone-phosphate  (cytosol)
   Genes: DKBBKL_01675

6. CTP:sn-glycerol-3-phosphate cytidylyltransferase, EC 2.7.7.39
   CTP + Glycerol-3-phosphate -> PPi + CDPglycerol  (cytosol)
   Genes: DKBBKL_01680

7. Geranylgeranyl diphosphate:sn-glyceryl phosphate geranylgeranyltransferase, EC 2.5.1.41
   Glycerol-3-phosphate + Geranylgeranyl diphosphate -> sn-3-O-(Geranylgeranyl)glycerol 1-phosphate + PPi  (cytosol)

8. Geranylgeranyl diphosphate:sn-3-O-(geranylgeranyl)glycerol 1-phosphate geranylgeranyltransferase, EC 2.5.1.42
   Geranylgeranyl diphosphate + sn-3-O-(Geranylgeranyl)glycerol 1-phosphate -> 2,3-Bis-O-(geranylgeranyl)glycerol 1-phosphate + PPi + H+  (cytosol)

9. CTP:2,3-bis-O-(geranylgeranyl)-sn-glycerol-1-phosphatecytidylyltransferase, EC 2.7.7.67
   CTP + 2,3-Bis-O-(geranylgeranyl)glycerol 1-phosphate -> PPi + CDP-2,3-bis-O-(geranylgeranyl)-sn-glycerol  (cytosol)

10. CDP-2,3-bis-O-(geranylgeranyl)-sn-glycerol:L-serine 2,3-bis-O-(geranylgeranyl)-sn-glycerol phosphotransferase, EC 2.7.8.38
   CDP-2,3-bis-O-(geranylgeranyl)-sn-glycerol + L-Serine -> CMP + H+ + (2S,8S,12E,16E,20E)-2-azaniumyl-13,17,21,25-tetramethyl-5-oxido-8-{[(2E,6E,10E)-3,7,11,15-tetramethylhexadeca-2,6,10,14-tetraen-1-yl]oxy}-4,6,10-trioxa-5-phosphahexacosa-12,16,20,24-tetraen-1-oate 5-oxide  (cytosol)

11. 2,3-bis-(O-phytany)l-sn-glycerol 1-phosphate:NAD+ oxidoreductase, EC 1.3.1.101
   8 NADH + 8 H+ + 2,3-Bis-O-(geranylgeranyl)glycerol 1-phosphate -> 8 NAD + (2S)-2,3-bis{[(3R,7R,11R)-3,7,11,15-tetramethylhexadecyl]oxy}propyl phosphate  (cytosol)

12. sn-Glycero-3-phosphoethanolamine glycerophosphohydrolase, EC 3.1.4.2, 3.1.4.46
   H2O + Glycerophosphoethanolamine -> H+ + Glycerol-3-phosphate + Aminoethanol  (cytosol)
   Genes: DKBBKL_03455 or DKBBKL_10910